AGORA2 Lactococcus garvieae 8831: Aminobenzoate degradation
Organism: Lactococcus garvieae 8831
3 reactions and 2 genes.
Reactions are grouped by the subsystem they have in other AGORA2 strains.

1. 4-Nitrophenyl phosphate phosphohydrolase, EC 3.1.3.1, 3.1.3.2, 3.1.3.41
   4-nitrophenyl phosphate(2-) + H2O => H+ + phosphate + 4-Hydroxynitrobenzene, p-Nitrophenol  (cytoplasm)
   Genes: WP_019293683.1
   MetaNetX MNXR6332

2. 4-aminobenzoate,NADPH:oxygen oxidoreductase (1-hydroxylating, decarboxylating)
   4-Aminobenzoate + 2 H+ + NADPH + O2 => 4-Aminophenol + CO2 + H2O + NADP+  (cytoplasm)
   Genes: LG8831_RS0104965

3. 4-aminobenzoate,NADH:oxygen oxidoreductase (1-hydroxylating, decarboxylating)
   4-Aminobenzoate + 2 H+ + NADH + O2 => 4-Aminophenol + CO2 + H2O + NAD+  (cytoplasm)
   Genes: LG8831_RS0104965